glucosylglycerol biosynthesis in Fusobacterium periodonticum
Subsystem of Generated by homology with MetaCyc database (JunGeng/Microbiota-D3), a genome-scale metabolic model of Fusobacterium periodonticum. It holds 3 reactions and 3 genes.

1. glycerol-3-phosphate dehydrogenase, EC 1.1.1.94
   glycerone phosphate + NADH-P-OR-NOP + H+ → sn-glycerol 3-phosphate + NAD(P)+  (system)
   Genes: WP_008794539.1
   Rhea 11094; KEGG R00844, R05680

2. ADP-glucose pyrophosphorylase;glucose 1-phosphate adenylyltransferase;glucose-1-phosphate adenylyltransferase, EC 2.7.7.27
   ATP + alpha-D-glucopyranose 1-phosphate + H+ → ADP-alpha-D-glucose + diphosphate  (system)
   Genes: WP_005969327.1
   Rhea 12121; KEGG R00948

3. phosphoglucomutase;alpha-phosphoglucomutase, EC 5.4.2.2
   alpha-D-glucopyranose 1-phosphate ⇌ D-glucose-6-phosphate  (system)
   Genes: WP_008793380.1
   Rhea 23539; KEGG R00959